adenine and adenosine salvage V in an organism or community that the file does not name
Subsystem of MGYG000316505.gff (ParkinsonLab/ChickenGIT_modeling), a genome-scale metabolic model of an organism or community that the file does not name. It holds 3 reactions and 1 gene.

reaction | equation | compartment | EC | gene rule | PMID
Deoxyguanosine:orthophosphate ribosyltransferase | Phosphate + Deoxyguanosine <-> deoxyribose-1-phosphate + Guanine | cytosol | 2.4.2.2, 2.4.2.4 | MGYG000316505_22_8935_10233 | -
deoxyuridine:orthophosphate 2-deoxy-D-ribosyltransferase | Phosphate + Deoxyuridine <-> Uracil + deoxyribose-1-phosphate | cytosol | 2.4.2.2, 2.4.2.4 | MGYG000316505_22_8935_10233 | -
Deoxyinosine:orthophosphate ribosyltransferase | Phosphate + Deoxyinosine <-> deoxyribose-1-phosphate + HYXN | cytosol | 2.4.2.2, 2.4.2.4 | MGYG000316505_22_8935_10233 | -